Biosynthesis of amino acids - Candidatus Desulforudis audaxviator
KEGG pathway dau01230
Organism: Candidatus Desulforudis audaxviator (Prokaryotes > Bacteria > Clostridia > Desulforudis)
Projected from a reference pathway through KEGG orthologs, so not all of it need apply to this organism.
Class: Pathway map

[Valine/isoleucine biosynthesis, pyruvate => valine / 2-oxobutanoate => isoleucine (module M00019, complete in this genome)]
Step 1: Pyruvate => (S)-2-Acetolactate. (S)-2-Acetolactate + CO2 <=> 2 Pyruvate (R00226, EC 2.2.1.6). Catalysed by acetolactate synthase I/II/III large subunit: Daud_0352; acetolactate synthase I/III small subunit: Daud_0353.
Step 2: (S)-2-Acetolactate <=> 3-Hydroxy-3-methyl-2-oxobutanoic acid (R05071, EC 1.1.1.86). Catalysed by ketol-acid reductoisomerase: Daud_0354.
Step 3: 3-Hydroxy-3-methyl-2-oxobutanoic acid => (R)-2,3-Dihydroxy-3-methylbutanoate. (R)-2,3-Dihydroxy-3-methylbutanoate + NADP+ <=> 3-Hydroxy-3-methyl-2-oxobutanoic acid + NADPH + H+ (R04440, EC 1.1.1.86). Catalysed by ketol-acid reductoisomerase: Daud_0354.
* Alternative to steps 2-3: (S)-2-Acetolactate => (R)-2,3-Dihydroxy-3-methylbutanoate. (R)-2,3-Dihydroxy-3-methylbutanoate + NADP+ <=> (S)-2-Acetolactate + NADPH + H+ (R04439, EC 1.1.1.86). Catalysed by ketol-acid reductoisomerase: Daud_0354.
Step 4: (R)-2,3-Dihydroxy-3-methylbutanoate => 3-Methyl-2-oxobutanoic acid. (R)-2,3-Dihydroxy-3-methylbutanoate <=> 3-Methyl-2-oxobutanoic acid + H2O (R04441, EC 4.2.1.9). Catalysed by dihydroxy-acid dehydratase: Daud_0540.
Step 5: 3-Methyl-2-oxobutanoic acid <=> L-Valine. L-Valine + 2-Oxoglutarate <=> 3-Methyl-2-oxobutanoic acid + L-Glutamate (R01214, EC 2.6.1.42). Catalysed by branched-chain amino acid aminotransferase: Daud_0351, Daud_2032.
Step 6: New starting compound: 2-Oxobutanoate => (S)-2-Aceto-2-hydroxybutanoate. Pyruvate + 2-Oxobutanoate <=> (S)-2-Aceto-2-hydroxybutanoate + CO2 (R08648, EC 2.2.1.6). Catalysed by acetolactate synthase I/II/III large subunit: Daud_0352; acetolactate synthase I/III small subunit: Daud_0353.
Step 7: (S)-2-Aceto-2-hydroxybutanoate <=> (R)-3-Hydroxy-3-methyl-2-oxopentanoate (R05069, EC 1.1.1.86). Catalysed by ketol-acid reductoisomerase: Daud_0354.
Step 8: (R)-3-Hydroxy-3-methyl-2-oxopentanoate => (R)-2,3-Dihydroxy-3-methylpentanoate. (R)-2,3-Dihydroxy-3-methylpentanoate + NADP+ <=> (R)-3-Hydroxy-3-methyl-2-oxopentanoate + NADPH + H+ (R05068, EC 1.1.1.86). Catalysed by ketol-acid reductoisomerase: Daud_0354.
Step 9: (R)-2,3-Dihydroxy-3-methylpentanoate => (S)-3-Methyl-2-oxopentanoic acid. (R)-2,3-Dihydroxy-3-methylpentanoate <=> (S)-3-Methyl-2-oxopentanoic acid + H2O (R05070, EC 4.2.1.9). Catalysed by dihydroxy-acid dehydratase: Daud_0540.
Step 10: (S)-3-Methyl-2-oxopentanoic acid <=> L-Isoleucine. L-Isoleucine + 2-Oxoglutarate <=> (S)-3-Methyl-2-oxopentanoic acid + L-Glutamate (R02199, EC 2.6.1.42). Catalysed by branched-chain amino acid aminotransferase: Daud_0351, Daud_2032.

[Lysine biosynthesis, DAP aminotransferase pathway, aspartate => lysine (module M00527, complete in this genome)]
Step 1: L-Aspartate => 4-Phospho-L-aspartate. ATP + L-Aspartate <=> ADP + 4-Phospho-L-aspartate (R00480, EC 2.7.2.4). Catalysed by aspartate kinase: Daud_1075.
Step 2: 4-Phospho-L-aspartate => L-Aspartate 4-semialdehyde. L-Aspartate 4-semialdehyde + Orthophosphate + NADP+ <=> 4-Phospho-L-aspartate + NADPH + H+ (R02291, EC 1.2.1.11). Catalysed by aspartate-semialdehyde dehydrogenase: Daud_0945.
Step 3: L-Aspartate 4-semialdehyde => (2S,4S)-4-Hydroxy-2,3,4,5-tetrahydrodipicolinate. L-Aspartate 4-semialdehyde + Pyruvate <=> (2S,4S)-4-Hydroxy-2,3,4,5-tetrahydrodipicolinate + H2O (R10147, EC 4.3.3.7). Catalysed by 4-hydroxy-tetrahydrodipicolinate synthase: Daud_0946.
Step 4: (2S,4S)-4-Hydroxy-2,3,4,5-tetrahydrodipicolinate => 2,3,4,5-Tetrahydrodipicolinate. 2,3,4,5-Tetrahydrodipicolinate + NAD+ + H2O <=> (2S,4S)-4-Hydroxy-2,3,4,5-tetrahydrodipicolinate + NADH + H+ (R04198, EC 1.17.1.8). Catalysed by 4-hydroxy-tetrahydrodipicolinate reductase: Daud_0942. Alternatively: 2,3,4,5-Tetrahydrodipicolinate + NADP+ + H2O <=> (2S,4S)-4-Hydroxy-2,3,4,5-tetrahydrodipicolinate + NADPH + H+ (R04199, EC 1.17.1.8). Catalysed by 4-hydroxy-tetrahydrodipicolinate reductase: Daud_0942.
Step 5: 2,3,4,5-Tetrahydrodipicolinate => LL-2,6-Diaminoheptanedioate. LL-2,6-Diaminoheptanedioate + 2-Oxoglutarate <=> 2,3,4,5-Tetrahydrodipicolinate + L-Glutamate + H2O (R07613, EC 2.6.1.83). Catalysed by LL-diaminopimelate aminotransferase: Daud_1603.
Step 6: LL-2,6-Diaminoheptanedioate <=> meso-2,6-Diaminoheptanedioate (R02735, EC 5.1.1.7). Catalysed by diaminopimelate epimerase: Daud_1604.
Step 7: meso-2,6-Diaminoheptanedioate => L-Lysine. meso-2,6-Diaminoheptanedioate <=> L-Lysine + CO2 (R00451, EC 4.1.1.20). Catalysed by diaminopimelate decarboxylase: Daud_1204.

[Histidine biosynthesis, PRPP => histidine (module M00026, complete in this genome)]
Step 1: 5-Phospho-alpha-D-ribose 1-diphosphate => 1-(5-Phospho-D-ribosyl)-ATP. 1-(5-Phospho-D-ribosyl)-ATP + Diphosphate <=> ATP + 5-Phospho-alpha-D-ribose 1-diphosphate (R01071, EC 2.4.2.17). Catalysed by ATP phosphoribosyltransferase: Daud_0083.
Step 2: 1-(5-Phospho-D-ribosyl)-ATP => Phosphoribosyl-AMP. 1-(5-Phospho-D-ribosyl)-ATP + H2O <=> Phosphoribosyl-AMP + Diphosphate (R04035, EC 3.6.1.31). Catalysed by phosphoribosyl-AMP cyclohydrolase / phosphoribosyl-ATP pyrophosphohydrolase: Daud_1621.
Step 3: Phosphoribosyl-AMP => 5-(5-Phospho-D-ribosylaminoformimino)-1-(5-phosphoribosyl)-imidazole-4-carboxamide. Phosphoribosyl-AMP + H2O <=> 5-(5-Phospho-D-ribosylaminoformimino)-1-(5-phosphoribosyl)-imidazole-4-carboxamide (R04037, EC 3.5.4.19). Catalysed by phosphoribosyl-AMP cyclohydrolase / phosphoribosyl-ATP pyrophosphohydrolase: Daud_1621.
Step 4: 5-(5-Phospho-D-ribosylaminoformimino)-1-(5-phosphoribosyl)-imidazole-4-carboxamide <=> N-(5'-Phospho-D-1'-ribulosylformimino)-5-amino-1-(5''-phospho-D-ribosyl)-4-imidazolecarboxamide (R04640, EC 5.3.1.16). Catalysed by phosphoribosylformimino-5-aminoimidazole carboxamide ribotide isomerase: Daud_1623.
Step 5: N-(5'-Phospho-D-1'-ribulosylformimino)-5-amino-1-(5''-phospho-D-ribosyl)-4-imidazolecarboxamide => D-erythro-1-(Imidazol-4-yl)glycerol 3-phosphate. N-(5'-Phospho-D-1'-ribulosylformimino)-5-amino-1-(5''-phospho-D-ribosyl)-4-imidazolecarboxamide + L-Glutamine <=> D-erythro-1-(Imidazol-4-yl)glycerol 3-phosphate + 1-(5'-Phosphoribosyl)-5-amino-4-imidazolecarboxamide + L-Glutamate (R04558, EC 4.3.2.10). Catalysed by imidazole glycerol-phosphate synthase subunit HisF: Daud_1622; imidazole glycerol-phosphate synthase subunit HisH: Daud_1624.
Step 6: D-erythro-1-(Imidazol-4-yl)glycerol 3-phosphate => 3-(Imidazol-4-yl)-2-oxopropyl phosphate. D-erythro-1-(Imidazol-4-yl)glycerol 3-phosphate <=> 3-(Imidazol-4-yl)-2-oxopropyl phosphate + H2O (R03457, EC 4.2.1.19). Catalysed by imidazoleglycerol-phosphate dehydratase: Daud_1625.
Step 7: 3-(Imidazol-4-yl)-2-oxopropyl phosphate => L-Histidinol phosphate. L-Histidinol phosphate + 2-Oxoglutarate <=> 3-(Imidazol-4-yl)-2-oxopropyl phosphate + L-Glutamate (R03243, EC 2.6.1.9). Catalysed by histidinol-phosphate aminotransferase: Daud_1184, Daud_1626.
Step 8: L-Histidinol phosphate => L-Histidinol. L-Histidinol phosphate + H2O <=> L-Histidinol + Orthophosphate (R03013, EC 3.1.3.15). Catalysed by histidinol-phosphatase (PHP family): Daud_1449.
Step 9: L-Histidinol => L-Histidinal. L-Histidinol + NAD+ <=> L-Histidinal + NADH + H+ (R03012, EC 1.1.1.23). Catalysed by histidinol dehydrogenase: Daud_1627.
Step 10: L-Histidinal => L-Histidine. L-Histidinal + H2O + NAD+ <=> L-Histidine + NADH + H+ (R01163, EC 1.1.1.23). Catalysed by histidinol dehydrogenase: Daud_1627.

[Shikimate pathway, phosphoenolpyruvate + erythrose-4P => chorismate (module M00022, complete in this genome)]
Step 1: Phosphoenolpyruvate + D-Erythrose 4-phosphate => 2-Dehydro-3-deoxy-D-arabino-heptonate 7-phosphate. Phosphoenolpyruvate + D-Erythrose 4-phosphate + H2O <=> 2-Dehydro-3-deoxy-D-arabino-heptonate 7-phosphate + Orthophosphate (R01826, EC 2.5.1.54). Catalysed by 3-deoxy-7-phosphoheptulonate synthase: Daud_1183, Daud_1905.
Step 2: 2-Dehydro-3-deoxy-D-arabino-heptonate 7-phosphate => 3-Dehydroquinate. 2-Dehydro-3-deoxy-D-arabino-heptonate 7-phosphate <=> 3-Dehydroquinate + Orthophosphate (R03083, EC 4.2.3.4). Catalysed by 3-dehydroquinate synthase: Daud_0990.
Step 3: 3-Dehydroquinate => 3-Dehydroshikimate. 3-Dehydroquinate <=> 3-Dehydroshikimate + H2O (R03084, EC 4.2.1.10). Catalysed by 3-dehydroquinate dehydratase II: Daud_1003.
Step 4: 3-Dehydroshikimate => Shikimate. Shikimate + NADP+ <=> 3-Dehydroshikimate + NADPH + H+ (R02413, EC 1.1.1.25). Catalysed by shikimate dehydrogenase: Daud_0987.
Step 5: Shikimate => Shikimate 3-phosphate. ATP + Shikimate <=> ADP + Shikimate 3-phosphate (R02412, EC 2.7.1.71). Catalysed by shikimate kinase: Daud_0989.
Step 6: Shikimate 3-phosphate => 5-O-(1-Carboxyvinyl)-3-phosphoshikimate. Phosphoenolpyruvate + Shikimate 3-phosphate <=> Orthophosphate + 5-O-(1-Carboxyvinyl)-3-phosphoshikimate (R03460, EC 2.5.1.19). Catalysed by 3-phosphoshikimate 1-carboxyvinyltransferase: Daud_1181.
Step 7: 5-O-(1-Carboxyvinyl)-3-phosphoshikimate => Chorismate. 5-O-(1-Carboxyvinyl)-3-phosphoshikimate <=> Chorismate + Orthophosphate (R01714, EC 4.2.3.5). Catalysed by chorismate synthase: Daud_0988.

[Tryptophan biosynthesis, chorismate => tryptophan (module M00023, complete in this genome)]
Step 1: Chorismate => Anthranilate. Chorismate + Ammonia <=> Anthranilate + Pyruvate + H2O (R00985, EC 4.1.3.27). Catalysed by anthranilate synthase component I: Daud_1191; anthranilate synthase component II: Daud_1190. Alternatively: Chorismate + L-Glutamine <=> Anthranilate + Pyruvate + L-Glutamate (R00986, EC 4.1.3.27). Catalysed by anthranilate synthase component I: Daud_1191; anthranilate synthase component II: Daud_1190.
Step 2: Anthranilate => N-(5-Phospho-D-ribosyl)anthranilate. N-(5-Phospho-D-ribosyl)anthranilate + Diphosphate <=> Anthranilate + 5-Phospho-alpha-D-ribose 1-diphosphate (R01073, EC 2.4.2.18). Catalysed by anthranilate phosphoribosyltransferase: Daud_1189.
Step 3: N-(5-Phospho-D-ribosyl)anthranilate <=> 1-(2-Carboxyphenylamino)-1-deoxy-D-ribulose 5-phosphate (R03509, EC 5.3.1.24). Catalysed by phosphoribosylanthranilate isomerase: Daud_1187.
Step 4: 1-(2-Carboxyphenylamino)-1-deoxy-D-ribulose 5-phosphate => Indoleglycerol phosphate. 1-(2-Carboxyphenylamino)-1-deoxy-D-ribulose 5-phosphate <=> Indoleglycerol phosphate + CO2 + H2O (R03508, EC 4.1.1.48). Catalysed by indole-3-glycerol phosphate synthase: Daud_1188.
Step 5: Indoleglycerol phosphate => L-Tryptophan. L-Serine + Indoleglycerol phosphate <=> L-Tryptophan + D-Glyceraldehyde 3-phosphate + H2O (R02722, EC 4.2.1.20). Catalysed by tryptophan synthase alpha chain: Daud_1185; tryptophan synthase beta chain: Daud_1186; tryptophan synthase beta chain: Daud_1205.

[Glycolysis, core module involving three-carbon compounds (module M00002, complete in this genome)]
Step 1: Glycerone phosphate <=> D-Glyceraldehyde 3-phosphate. D-Glyceraldehyde 3-phosphate <=> Glycerone phosphate (R01015, EC 5.3.1.1). Catalysed by triosephosphate isomerase (TIM): Daud_0304.
Step 2: D-Glyceraldehyde 3-phosphate <=> 3-Phospho-D-glyceroyl phosphate. D-Glyceraldehyde 3-phosphate + Orthophosphate + NAD+ <=> 3-Phospho-D-glyceroyl phosphate + NADH + H+ (R01061, EC 1.2.1.12). Catalysed by glyceraldehyde 3-phosphate dehydrogenase (phosphorylating): Daud_0302, Daud_0881, Daud_1270.
Step 3: 3-Phospho-D-glyceroyl phosphate <=> 3-Phospho-D-glycerate. ATP + 3-Phospho-D-glycerate <=> ADP + 3-Phospho-D-glyceroyl phosphate (R01512, EC 2.7.2.3). Catalysed by phosphoglycerate kinase: Daud_0303.
Step 4: 3-Phospho-D-glycerate <=> 2-Phospho-D-glycerate. 2-Phospho-D-glycerate <=> 3-Phospho-D-glycerate (R01518, EC 5.4.2.12). Catalysed by 2,3-bisphosphoglycerate-independent phosphoglycerate mutase: Daud_0305; 2,3-bisphosphoglycerate-independent phosphoglycerate mutase: Daud_1058.
Step 5: 2-Phospho-D-glycerate <=> Phosphoenolpyruvate. 2-Phospho-D-glycerate <=> Phosphoenolpyruvate + H2O (R00658, EC 4.2.1.11). Catalysed by enolase 1/2/3: Daud_0306.
Step 6: Phosphoenolpyruvate => Pyruvate. ATP + Pyruvate <=> ADP + Phosphoenolpyruvate (R00200, EC 2.7.1.40). Catalysed by pyruvate kinase: Daud_1056.

[Threonine biosynthesis, aspartate => homoserine => threonine (module M00018, complete in this genome)]
Step 1: L-Aspartate => 4-Phospho-L-aspartate. Reaction R00480 (Daud_1075), as in step 1 of module M00527.
Step 2: 4-Phospho-L-aspartate => L-Aspartate 4-semialdehyde. Reaction R02291 (Daud_0945), as in step 2 of module M00527.
Step 3: L-Aspartate 4-semialdehyde => L-Homoserine. L-Homoserine + NAD+ <=> L-Aspartate 4-semialdehyde + NADH + H+ (R01773, EC 1.1.1.3). Catalysed by homoserine dehydrogenase: Daud_1073. Alternatively: L-Homoserine + NADP+ <=> L-Aspartate 4-semialdehyde + NADPH + H+ (R01775, EC 1.1.1.3). Catalysed by homoserine dehydrogenase: Daud_1073.
Step 4: L-Homoserine => O-Phospho-L-homoserine. ATP + L-Homoserine <=> ADP + O-Phospho-L-homoserine (R01771, EC 2.7.1.39). Catalysed by homoserine kinase: Daud_1074.
Step 5: O-Phospho-L-homoserine => L-Threonine. O-Phospho-L-homoserine + H2O <=> L-Threonine + Orthophosphate (R01466, EC 4.2.3.1). Catalysed by threonine synthase: Daud_0281.

[Ornithine biosynthesis, glutamate => ornithine (module M00028, complete in this genome)]
Step 1: L-Glutamate => N-Acetyl-L-glutamate. Acetyl-CoA + L-Glutamate <=> CoA + N-Acetyl-L-glutamate (R00259, EC 2.3.1.1). Catalysed by amino-acid N-acetyltransferase: Daud_1142; glutamate N-acetyltransferase / amino-acid N-acetyltransferase: Daud_0340.
Step 2: N-Acetyl-L-glutamate => N-Acetyl-L-glutamate 5-phosphate. ATP + N-Acetyl-L-glutamate <=> ADP + N-Acetyl-L-glutamate 5-phosphate (R02649, EC 2.7.2.8). Catalysed by acetylglutamate kinase: Daud_0341.
Step 3: N-Acetyl-L-glutamate 5-phosphate => N-Acetyl-L-glutamate 5-semialdehyde. N-Acetyl-L-glutamate 5-semialdehyde + Orthophosphate + NADP+ <=> N-Acetyl-L-glutamate 5-phosphate + NADPH + H+ (R03443, EC 1.2.1.38). Catalysed by N-acetyl-gamma-glutamyl-phosphate reductase: Daud_0339.
Step 4: N-Acetyl-L-glutamate 5-semialdehyde => N-Acetylornithine. N-Acetylornithine + 2-Oxoglutarate <=> N-Acetyl-L-glutamate 5-semialdehyde + L-Glutamate (R02283, EC 2.6.1.11). Catalysed by acetylornithine/N-succinyldiaminopimelate aminotransferase: Daud_0342.
Step 5: N-Acetylornithine => L-Ornithine. N-Acetylornithine + L-Glutamate <=> L-Ornithine + N-Acetyl-L-glutamate (R02282, EC 2.3.1.35). Catalysed by glutamate N-acetyltransferase / amino-acid N-acetyltransferase: Daud_0340.

[Pentose phosphate pathway, non-oxidative phase, fructose-6P => ribose-5P (module M00007, complete in this genome)]
Step 1: D-Fructose 6-phosphate + D-Glyceraldehyde 3-phosphate <=> D-Erythrose 4-phosphate + D-Xylulose 5-phosphate (R01067, EC 2.2.1.1). Catalysed by transketolase: Daud_2077, Daud_2078.
Step 2: D-Erythrose 4-phosphate + D-Fructose 6-phosphate <=> Sedoheptulose 7-phosphate + D-Glyceraldehyde 3-phosphate. Sedoheptulose 7-phosphate + D-Glyceraldehyde 3-phosphate <=> D-Erythrose 4-phosphate + D-Fructose 6-phosphate (R08575, EC 2.2.1.2). Catalysed by transaldolase: Daud_2174.
Step 3: Sedoheptulose 7-phosphate + D-Glyceraldehyde 3-phosphate <=> D-Ribose 5-phosphate + D-Xylulose 5-phosphate (R01641, EC 2.2.1.1). Catalysed by transketolase: Daud_2077, Daud_2078.
Step 4: D-Xylulose 5-phosphate <=> D-Ribulose 5-phosphate. D-Ribulose 5-phosphate <=> D-Xylulose 5-phosphate (R01529, EC 5.1.3.1). Catalysed by ribulose-phosphate 3-epimerase: Daud_1586.
Step 5: D-Ribulose 5-phosphate <=> D-Ribose 5-phosphate. D-Ribose 5-phosphate <=> D-Ribulose 5-phosphate (R01056, EC 5.3.1.6). Catalysed by ribose 5-phosphate isomerase B: Daud_2148.

[Proline biosynthesis, glutamate => proline (module M00015, complete in this genome)]
Step 1: L-Glutamate => L-Glutamyl 5-phosphate. ATP + L-Glutamate <=> ADP + L-Glutamyl 5-phosphate (R00239, EC 2.7.2.11). Catalysed by glutamate 5-kinase: Daud_1872.
Step 2: L-Glutamyl 5-phosphate => L-Glutamate 5-semialdehyde. L-Glutamate 5-semialdehyde + Orthophosphate + NADP+ <=> L-Glutamyl 5-phosphate + NADPH + H+ (R03313, EC 1.2.1.41). Catalysed by glutamate-5-semialdehyde dehydrogenase: Daud_1870.
Step 3: L-Glutamate 5-semialdehyde => (S)-1-Pyrroline-5-carboxylate. L-Glutamate 5-semialdehyde <=> (S)-1-Pyrroline-5-carboxylate + H2O (R03314). Non-enzymatic.
Step 4: (S)-1-Pyrroline-5-carboxylate => L-Proline. L-Proline + NADP+ <=> (S)-1-Pyrroline-5-carboxylate + NADPH + H+ (R01251, EC 1.5.1.2). Catalysed by pyrroline-5-carboxylate reductase: Daud_1412.

[Arginine biosynthesis, ornithine => arginine (module M00844, complete in this genome)]
Step 1: Carbamoyl phosphate + L-Ornithine => L-Citrulline. Carbamoyl phosphate + L-Ornithine <=> Orthophosphate + L-Citrulline (R01398, EC 2.1.3.3). Catalysed by ornithine carbamoyltransferase: Daud_0343.
Step 2: L-Citrulline + L-Aspartate => N-(L-Arginino)succinate. ATP + L-Citrulline + L-Aspartate <=> AMP + Diphosphate + N-(L-Arginino)succinate (R01954, EC 6.3.4.5). Catalysed by argininosuccinate synthase: Daud_0344.
Step 3: N-(L-Arginino)succinate => L-Arginine + Fumarate. N-(L-Arginino)succinate <=> Fumarate + L-Arginine (R01086, EC 4.3.2.1). Catalysed by argininosuccinate lyase: Daud_0345.

[Phenylalanine biosynthesis, chorismate => phenylpyruvate => phenylalanine (module M00024, partly present)]
Step 1: Chorismate <=> Prephenate (R01715, EC 5.4.99.5). Catalysed by chorismate mutase: Daud_1194.
Step 2: Prephenate => Phenylpyruvate. Prephenate <=> Phenylpyruvate + H2O + CO2 (R01373, EC 4.2.1.51). Catalysed by prephenate dehydratase: Daud_1904.
Step 3: Phenylpyruvate => L-Phenylalanine. L-Phenylalanine + 2-Oxoglutarate <=> Phenylpyruvate + L-Glutamate (R00694, EC 2.6.1.1, 2.6.1.9). Catalysed by aspartate aminotransferase: Daud_1602; histidinol-phosphate aminotransferase: Daud_1184, Daud_1626.

[Tyrosine biosynthesis, chorismate => HPP => tyrosine (module M00025, partly present)]
Step 1: Chorismate => Prephenate. Reaction R01715 (Daud_1194), as in step 1 of module M00024.
Step 2: Prephenate => 3-(4-Hydroxyphenyl)pyruvate. Prephenate + NAD+ <=> 3-(4-Hydroxyphenyl)pyruvate + CO2 + NADH + H+ (R01728, EC 1.3.1.12). Catalysed by prephenate dehydrogenase: Daud_1182.
Step 3: 3-(4-Hydroxyphenyl)pyruvate => L-Tyrosine. L-Tyrosine + 2-Oxoglutarate <=> 3-(4-Hydroxyphenyl)pyruvate + L-Glutamate (R00734, EC 2.6.1.1, 2.6.1.9). Catalysed by aspartate aminotransferase: Daud_1602; histidinol-phosphate aminotransferase: Daud_1184, Daud_1626.

[Isoleucine biosynthesis, pyruvate => 2-oxobutanoate (module M00535, partly present)]
Step 1: Pyruvate => (R)-2-Methylmalate. Reaction R07399. No gene is listed for this step.
Step 2: (R)-2-Methylmalate => 2-Methylmaleate. (R)-2-Methylmalate <=> 2-Methylmaleate + H2O (R03896, EC 4.2.1.35). Catalysed by 3-isopropylmalate/(R)-2-methylmalate dehydratase large subunit: Daud_0356, Daud_1036; 3-isopropylmalate/(R)-2-methylmalate dehydratase small subunit: Daud_0357, Daud_1037.
Step 3: 2-Methylmaleate => D-erythro-3-Methylmalate. 2-Methylmaleate + H2O <=> D-erythro-3-Methylmalate (R03898, EC 4.2.1.35). Catalysed by 3-isopropylmalate/(R)-2-methylmalate dehydratase large subunit: Daud_0356, Daud_1036; 3-isopropylmalate/(R)-2-methylmalate dehydratase small subunit: Daud_0357, Daud_1037.
Step 4: D-erythro-3-Methylmalate => 2-Oxobutanoate. 2-Oxobutanoate + CO2 + NADH + H+ <=> D-erythro-3-Methylmalate + NAD+ (R00994, EC 1.1.1.85). Catalysed by 3-isopropylmalate dehydrogenase: Daud_1279.

[Serine biosynthesis, glycerate-3P => serine (module M00020, partly present)]
Step 1: 3-Phospho-D-glycerate <=> 3-Phosphonooxypyruvate. 3-Phospho-D-glycerate + NAD+ <=> 3-Phosphonooxypyruvate + NADH + H+ (R01513, EC 1.1.1.95). Catalysed by D-3-phosphoglycerate dehydrogenase / 2-oxoglutarate reductase: Daud_0012.
Step 2: 3-Phosphonooxypyruvate <=> O-Phospho-L-serine. Reaction R04173. No gene is listed for this step.
Step 3: O-Phospho-L-serine => L-Serine. O-Phospho-L-serine + H2O <=> L-Serine + Orthophosphate (R00582, EC 3.1.3.3). Catalysed by phosphoserine phosphatase: Daud_0825; phosphoserine phosphatase: Daud_1067.

[Formaldehyde assimilation, ribulose monophosphate pathway (module M00345, partly present)]
Step 1: D-Ribulose 5-phosphate + Formaldehyde <=> D-arabino-Hex-3-ulose 6-phosphate. Reaction R05338. No gene is listed for this step.
Step 2: D-arabino-Hex-3-ulose 6-phosphate <=> D-Fructose 6-phosphate. Reaction R05339. No gene is listed for this step.
Step 3: D-Fructose 6-phosphate <=> D-Fructose 1,6-bisphosphate. ATP + D-Fructose 6-phosphate <=> ADP + D-Fructose 1,6-bisphosphate (R00756, EC 2.7.1.11). Catalysed by 6-phosphofructokinase 1: Daud_1055; ATP-dependent phosphofructokinase / diphosphate-dependent phosphofructokinase: Daud_1116.
Step 4: D-Fructose 1,6-bisphosphate <=> D-Glyceraldehyde 3-phosphate. D-Fructose 1,6-bisphosphate <=> Glycerone phosphate + D-Glyceraldehyde 3-phosphate (R01068, EC 4.1.2.13). Catalysed by fructose 1,6-bisphosphate aldolase/phosphatase: Daud_1839; fructose-bisphosphate aldolase, class II: Daud_2175.

[Further reactions]
* N-Succinyl-2-L-amino-6-oxoheptanedioate => N-Succinyl-LL-2,6-diaminoheptanedioate. N-Succinyl-LL-2,6-diaminoheptanedioate + 2-Oxoglutarate <=> N-Succinyl-2-L-amino-6-oxoheptanedioate + L-Glutamate (R04475, EC 2.6.1.17). Catalysed by acetylornithine/N-succinyldiaminopimelate aminotransferase: Daud_0342.
* L-Homocysteine => L-Methionine. 5-Methyltetrahydropteroyltri-L-glutamate + L-Homocysteine <=> Tetrahydropteroyltri-L-glutamate + L-Methionine (R04405, EC 2.1.1.14). Catalysed by 5-methyltetrahydropteroyltriglutamate--homocysteine methyltransferase: Daud_1996.
* L-Threonine => 2-Oxobutanoate. L-Threonine <=> 2-Oxobutanoate + Ammonia (R00996, EC 4.3.1.19). Catalysed by threonine dehydratase: Daud_0066.
* L-Methionine => S-Adenosyl-L-methionine. Orthophosphate + Diphosphate + S-Adenosyl-L-methionine <=> ATP + L-Methionine + H2O (R00177, EC 2.5.1.6). Catalysed by S-adenosylmethionine synthetase: Daud_2084.
* Isocitrate => 2-Oxoglutarate. Isocitrate + NAD+ <=> 2-Oxoglutarate + CO2 + NADH + H+ (R00709, EC 1.1.1.41). Catalysed by isocitrate dehydrogenase (NAD+): Daud_1038.
* L-Arogenate => L-Phenylalanine. L-Arogenate <=> L-Phenylalanine + H2O + CO2 (R00691, EC 4.2.1.51). Catalysed by prephenate dehydratase: Daud_1904.
* L-Serine => O-Acetyl-L-serine. L-Serine + Acetyl-CoA <=> O-Acetyl-L-serine + CoA (R00586, EC 2.3.1.30). Catalysed by serine O-acetyltransferase: Daud_0187.
* D-Ribose 5-phosphate => 5-Phospho-alpha-D-ribose 1-diphosphate. ATP + D-Ribose 5-phosphate <=> AMP + 5-Phospho-alpha-D-ribose 1-diphosphate (R01049, EC 2.7.6.1). Catalysed by ribose-phosphate pyrophosphokinase: Daud_0069.
* 3-Methyl-2-oxobutanoic acid => alpha-Isopropylmalate. alpha-Isopropylmalate + CoA <=> Acetyl-CoA + 3-Methyl-2-oxobutanoic acid + H2O (R01213, EC 2.3.3.13). Catalysed by 2-isopropylmalate synthase: Daud_0355, Daud_0358.
* alpha-Isopropylmalate => (2R,3S)-3-Isopropylmalate. (2R,3S)-3-Isopropylmalate <=> alpha-Isopropylmalate (R10170, EC 4.2.1.33). Catalysed by 3-isopropylmalate/(R)-2-methylmalate dehydratase large subunit: Daud_0356, Daud_1036; 3-isopropylmalate/(R)-2-methylmalate dehydratase small subunit: Daud_0357, Daud_1037.
* (2R,3S)-3-Isopropylmalate => 4-Methyl-2-oxopentanoate. (2R,3S)-3-Isopropylmalate + NAD+ <=> 4-Methyl-2-oxopentanoate + CO2 + NADH + H+ (R10052, EC 1.1.1.85). Catalysed by 3-isopropylmalate dehydrogenase: Daud_1279.
* L-Aspartate <=> Oxaloacetate. L-Aspartate + 2-Oxoglutarate <=> Oxaloacetate + L-Glutamate (R00355, EC 2.6.1.1). Catalysed by aspartate aminotransferase: Daud_1602.
* L-Aspartate => L-Asparagine. ATP + L-Aspartate + L-Glutamine + H2O <=> AMP + Diphosphate + L-Asparagine + L-Glutamate (R00578, EC 6.3.5.4). Catalysed by asparagine synthase (glutamine-hydrolysing): Daud_0140.
* L-Glutamate => L-Glutamine. ATP + L-Glutamate + Ammonia <=> ADP + Orthophosphate + L-Glutamine (R00253, EC 6.3.1.2). Catalysed by glutamine synthetase: Daud_2023, Daud_2027, Daud_2030.
* L-Glutamine => L-Glutamate. 2 L-Glutamate + NADP+ <=> L-Glutamine + 2-Oxoglutarate + NADPH + H+ (R00114, EC 1.4.1.13). Catalysed by glutamate synthase (NADPH) small chain: Daud_0551.
* Glycine <=> L-Serine. 5,10-Methylenetetrahydrofolate + Glycine + H2O <=> Tetrahydrofolate + L-Serine (R00945, EC 2.1.2.1). Catalysed by glycine hydroxymethyltransferase: Daud_2147.
* L-Serine => Pyruvate. L-Serine <=> Pyruvate + Ammonia (R00220, EC 4.3.1.19). Catalysed by threonine dehydratase: Daud_0066.
* (S)-1-Pyrroline-5-carboxylate => L-Proline. L-Proline + NAD+ <=> (S)-1-Pyrroline-5-carboxylate + NADH + H+ (R01248, EC 1.5.1.2). Catalysed by pyrroline-5-carboxylate reductase: Daud_1412.
* O-Acetyl-L-serine => S-Sulfo-L-cysteine. O-Acetyl-L-serine + Thiosulfate <=> S-Sulfo-L-cysteine + Acetate (R03132, EC 2.5.1.144). Catalysed by S-sulfo-L-cysteine synthase (O-acetyl-L-serine-dependent): Daud_1311.
* L-Histidinol => L-Histidine. L-Histidinol + 2 NAD+ + H2O <=> L-Histidine + 2 NADH + 2 H+ (R01158, EC 1.1.1.23). Catalysed by histidinol dehydrogenase: Daud_1627.
* L-Leucine <=> 4-Methyl-2-oxopentanoate. L-Leucine + 2-Oxoglutarate <=> 4-Methyl-2-oxopentanoate + L-Glutamate (R01090, EC 2.6.1.42). Catalysed by branched-chain amino acid aminotransferase: Daud_0351, Daud_2032.

[Modules complete in this genome]
* Lysine biosynthesis, DAP aminotransferase pathway, aspartate => lysine (M00527)
* Valine/isoleucine biosynthesis, pyruvate => valine / 2-oxobutanoate => isoleucine (M00019)
* Shikimate pathway, phosphoenolpyruvate + erythrose-4P => chorismate (M00022)
* Tryptophan biosynthesis, chorismate => tryptophan (M00023)
* Histidine biosynthesis, PRPP => histidine (M00026)
* Ornithine biosynthesis, glutamate => ornithine (M00028)
* Glycolysis, core module involving three-carbon compounds (M00002)
* PRPP biosynthesis, ribose-5P => PRPP (M00005)
* Pentose phosphate pathway, non-oxidative phase, fructose-6P => ribose-5P (M00007)
* Proline biosynthesis, glutamate => proline (M00015)
* Threonine biosynthesis, aspartate => homoserine => threonine (M00018)
* Isoleucine biosynthesis, threonine => 2-oxobutanoate => isoleucine (M00570)
* Leucine biosynthesis, 2-oxoisovalerate => 2-oxoisocaproate (M00432)
* Arginine biosynthesis, ornithine => arginine (M00844)
